One subsystem of iMM904 (silicolife/yeastchassis), a genome-scale metabolic model of Saccharomyces cerevisiae S288C: 10 reactions and 11 genes.

1. ADP ribose 2 3 cyclic phosphodiesterase
   2 3 Cyclic AMP + H + H2O -> Adenosine 2 phosphate  (cytosol)
   Genes: CPD1

2. 2 deoxyglucose 6 phosphatase, EC 3.1.3.68
   2 Deoxy D glucose 6 phosphate + H2O -> 2 Deoxy D glucose + Phosphate  (cytosol)
   Genes: DOG1 or DOG2

3. trans aconitate 3 methyltransferase, EC 2.1.1.145
   trans Aconitate + S Adenosyl L methionine -> E 3 carboxyl 2 pentenedioate 5 methyl ester + S Adenosyl L homocysteine  (cytosol)
   Genes: TMT1

4. HCO3 equilibration reaction, EC 4.2.1.1
   CO2 + H2O <-> H + Bicarbonate  (cytosol)

5. HCO3 equilibration reaction, EC 4.2.1.1
   CO2 + H2O <-> H + Bicarbonate  (mitochondria)

6. HCO3 equilibrium reaction nuclear, EC 4.2.1.1
   CO2 + H2O <-> H + Bicarbonate  (nucleus)

7. hydrogen peroxide reductase thioredoxin, EC 1.11.1.15, 1.11.1.16
   Hydrogen peroxide + Reduced thioredoxin -> 2 H2O + Oxidized thioredoxin  (cytosol)
   Genes: (TRX1 and TSA2) or (TRX2 and TSA2)

8. hydrogen peroxide reductase thioredoxin mitochondrial, EC 1.11.1.15, 1.11.1.16
   Hydrogen peroxide + Reduced thioredoxin <-> 2 H2O + Oxidized thioredoxin  (mitochondria)
   Genes: PRX1 and TRX3

9. Thioredoxin nuclear irreversible, EC 1.11.1.15, 1.11.1.16
   Hydrogen peroxide + Reduced thioredoxin -> 2 H2O + Oxidized thioredoxin  (nucleus)
   Genes: (DOT5 and TRX1) or (DOT5 and TRX2)

10. hydrogen peroxide reductase thioredoxin peroxisomal, EC 1.11.1.15, 1.11.1.16
   Hydrogen peroxide + Reduced thioredoxin <-> 2 H2O + Oxidized thioredoxin  (peroxisome)
   Genes: (AHP1 and TRX1) or (AHP1 and TRX2)

Genes: CPD1, DOG1, DOG2, TMT1, TRX1, TSA2, TRX2, PRX1, TRX3, DOT5, AHP1

Subsystem: Other